A KEGG organism pathway
Organism: Methanosarcina barkeri Wiesmoor (Prokaryotes > Archaea > Methanobacteriota > Methanosarcina)
Genes are placed on KEGG's reference pathway by orthology. The organism may not use every step.

Reaction sequence 1
1. Phosphoenolpyruvate + CO2 => Oxaloacetate. Orthophosphate + Oxaloacetate <=> H2O + Phosphoenolpyruvate + CO2 (R00345, EC 4.1.1.31). Catalysed by phosphoenolpyruvate carboxylase: MSBRW_2094.
2. Oxaloacetate => (S)-Malate. (S)-Malate + NAD+ <=> Oxaloacetate + NADH + H+ (R00342, EC 1.1.1.37). Catalysed by malate dehydrogenase: MSBRW_2990.

Further reactions
  CO2 + D-Ribulose 1,5-bisphosphate => 3-Phospho-D-glycerate. D-Ribulose 1,5-bisphosphate + CO2 + H2O <=> 2 3-Phospho-D-glycerate (R00024, EC 4.1.1.39). Catalysed by ribulose-bisphosphate carboxylase large chain: MSBRW_0096.
  3-Phospho-D-glycerate => 3-Phospho-D-glyceroyl phosphate. ATP + 3-Phospho-D-glycerate <=> ADP + 3-Phospho-D-glyceroyl phosphate (R01512, EC 2.7.2.3). Catalysed by phosphoglycerate kinase: MSBRW_1173, MSBRW_2927.
  3-Phospho-D-glyceroyl phosphate => D-Glyceraldehyde 3-phosphate. D-Glyceraldehyde 3-phosphate + Orthophosphate + NAD+ <=> 3-Phospho-D-glyceroyl phosphate + NADH + H+ (R01061, EC 1.2.1.59). Catalysed by glyceraldehyde-3-phosphate dehydrogenase (NAD(P)+) (phosphorylating): MSBRW_1171, MSBRW_2552.
  3-Phospho-D-glyceroyl phosphate => D-Glyceraldehyde 3-phosphate. D-Glyceraldehyde 3-phosphate + Orthophosphate + NADP+ <=> 3-Phospho-D-glyceroyl phosphate + NADPH + H+ (R01063, EC 1.2.1.59). Catalysed by glyceraldehyde-3-phosphate dehydrogenase (NAD(P)+) (phosphorylating): MSBRW_1171, MSBRW_2552.
  D-Glyceraldehyde 3-phosphate <=> Glycerone phosphate (R01015, EC 5.3.1.1). Catalysed by triosephosphate isomerase (TIM): MSBRW_0062.
  D-Fructose 1,6-bisphosphate => D-Fructose 6-phosphate. D-Fructose 1,6-bisphosphate + H2O <=> D-Fructose 6-phosphate + Orthophosphate (R00762, EC 3.1.3.11). Catalysed by fructose-1,6-bisphosphatase II: MSBRW_2899.
  Pyruvate => Phosphoenolpyruvate. ATP + Pyruvate + Orthophosphate <=> AMP + Phosphoenolpyruvate + Diphosphate (R00206, EC 2.7.9.1). Catalysed by pyruvate, orthophosphate dikinase: MSBRW_3331.

Other genes on the map
  MSBRW_1564: Ribose 5-phosphate isomerase

Name of this pathway: Carbon fixation in photosynthetic organisms - Methanosarcina barkeri Wiesmoor
KEGG pathway mbw00710
Class: Metabolism > Energy metabolism

Modules complete in this genome
  CAM (Crassulacean acid metabolism), dark (M00168)
